Cardiolipin Biosynthesis CL(22:6(4Z,7Z,10Z,13Z,16Z,19Z)/18:2(9Z,12Z)/18:1(11Z)/18:1(11Z)) (SMP0080394, PW081410)

Organism: Bos taurus
Category: Metabolic

Summary:
Cardiolipin (CL) is an important component of the inner mitochondrial membrane where it constitutes about 20% of the total lipid composition. It is essential for the optimal function of numerous enzymes that are involved in mitochondrial energy metabolism. (Wikipedia) Cardiolipin biosynthesis occurs mainly in the mitochondria, but there also exists an alternative synthesis route for CDP-diacylglycerol that takes place in the endoplasmic reticulum. This second route may supplement this pathway. All membrane-localized enzymes are coloured dark green in the image. First, dihydroxyacetone phosphate (or glycerone phosphate) from glycolysis is used by the cytosolic enzyme glycerol-3-phosphate dehydrogenase [NAD(+)] to synthesize sn-glycerol 3-phosphate. Second, the mitochondrial outer membrane enzyme glycerol-3-phosphate acyltransferase esterifies an acyl-group to the sn-1 position of sn-glycerol 3-phosphate to form 1-acyl-sn-glycerol 3-phosphate (lysophosphatidic acid or LPA). Third, the enzyme 1-acyl-sn-glycerol-3-phosphate acyltransferase converts LPA into phosphatidic acid (PA or 1,2-diacyl-sn-glycerol 3-phosphate) by esterifying an acyl-group to the sn-2 position of the glycerol backbone. PA is then transferred to the inner mitochondrial membrane to continue cardiolipin synthesis. Fourth, magnesium-dependent phosphatidate cytidylyltransferase catalyzes the conversion of PA into CDP-diacylglycerol. Fifth, CDP-diacylglycerol--glycerol-3-phosphate 3-phosphatidyltransferase synthesizes phosphatidylglycerophosphate (PGP). Sixth, phosphatidylglycerophosphatase and protein-tyrosine phosphatase dephosphorylates PGP to form phosphatidylglycerol (PG). Last, cardiolipin synthase catalyzes the synthesis of cardiolipin by transferring a phosphatidyl group from a second CDP-diacylglycerol to PG. It requires a divalent metal cation cofactor.

Proteins:
Glycerol-3-phosphate dehydrogenase [NAD(+)], cytoplasmic (GPD1, Q5EA88); Phosphatidate cytidylyltransferase 2 (CDS2, A0JNC1); Dihydroxyacetone phosphate acyltransferase (GNPAT, A4IF87); CDP-diacylglycerol--glycerol-3-phosphate 3-phosphatidyltransferase, mitochondrial (PGS1, Q2KJ28); CRLS1 protein (CRLS1, A5PJS7); Protein tyrosine phosphatase, mitochondrial 1 (PTPMT1, Q2NKZ7); 1-acyl-sn-glycerol-3-phosphate acyltransferase delta (AGPAT4, Q5E9R2)

Metabolites:
CDP-DG(18:1(11Z)/18:1(11Z)); CDP-DG(22:6(4Z,7Z,10Z,13Z,16Z,19Z)/18:2(9Z,12Z)); CL(22:6(4Z,7Z,10Z,13Z,16Z,19Z)/18:2(9Z,12Z)/18:1(11Z)/18:1(11Z)); Coenzyme A; Cytidine monophosphate; Cytidine triphosphate; Dihydroxyacetone phosphate; Docosahexaenoyl-CoA; Glycerol 3-phosphate; Hydrogen Ion; LPA(22:6(4Z,7Z,10Z,13Z,16Z,19Z)/0:0); Linoleoyl-CoA; NAD; NADH; PA(22:6(4Z,7Z,10Z,13Z,16Z,19Z)/18:2(9Z,12Z)); PG(22:6(4Z,7Z,10Z,13Z,16Z,19Z)/18:2(9Z,12Z)); PGP(22:6(4Z,7Z,10Z,13Z,16Z,19Z)/18:2(9Z,12Z)); Phosphate; Pyrophosphate; Water

Steps:
1. NADH + Dihydroxyacetone phosphate + Hydrogen Ion => NAD + Glycerol 3-phosphate; enzyme: Glycerol-3-phosphate dehydrogenase [NAD(+)], cytoplasmic (GPD1)
2. Docosahexaenoyl-CoA + Glycerol 3-phosphate => Coenzyme A + LPA(22:6(4Z,7Z,10Z,13Z,16Z,19Z)/0:0); enzyme: Dihydroxyacetone phosphate acyltransferase (GNPAT)
3. Linoleoyl-CoA + LPA(22:6(4Z,7Z,10Z,13Z,16Z,19Z)/0:0) => Coenzyme A + PA(22:6(4Z,7Z,10Z,13Z,16Z,19Z)/18:2(9Z,12Z)); enzyme: 1-acyl-sn-glycerol-3-phosphate acyltransferase delta (AGPAT4)
4. Transport: PA(22:6(4Z,7Z,10Z,13Z,16Z,19Z)/18:2(9Z,12Z)) [Mitochondrial Outer Membrane] => PA(22:6(4Z,7Z,10Z,13Z,16Z,19Z)/18:2(9Z,12Z)) [Mitochondrial Inner Membrane]
5. Cytidine triphosphate + PA(22:6(4Z,7Z,10Z,13Z,16Z,19Z)/18:2(9Z,12Z)) => CDP-DG(22:6(4Z,7Z,10Z,13Z,16Z,19Z)/18:2(9Z,12Z)) + Pyrophosphate; enzyme: Phosphatidate cytidylyltransferase 2 (CDS2); EC 2.7.7.41
6. CDP-DG(22:6(4Z,7Z,10Z,13Z,16Z,19Z)/18:2(9Z,12Z)) + Glycerol 3-phosphate => Cytidine monophosphate + PGP(22:6(4Z,7Z,10Z,13Z,16Z,19Z)/18:2(9Z,12Z)); enzyme: CDP-diacylglycerol--glycerol-3-phosphate 3-phosphatidyltransferase, mitochondrial (PGS1); EC 2.7.8.5
7. Water + PGP(22:6(4Z,7Z,10Z,13Z,16Z,19Z)/18:2(9Z,12Z)) => Phosphate + PG(22:6(4Z,7Z,10Z,13Z,16Z,19Z)/18:2(9Z,12Z)); enzyme: Protein tyrosine phosphatase, mitochondrial 1 (PTPMT1)
8. CDP-DG(18:1(11Z)/18:1(11Z)) + PG(22:6(4Z,7Z,10Z,13Z,16Z,19Z)/18:2(9Z,12Z)) => Cytidine monophosphate + CL(22:6(4Z,7Z,10Z,13Z,16Z,19Z)/18:2(9Z,12Z)/18:1(11Z)/18:1(11Z)); enzyme: CRLS1 protein (CRLS1)

Linked pathways:
Glycolysis via Dihydroxyacetone phosphate